1382920.3 (emmamglass/PATHGENN): Transport
Organism: Helicobacter pylori oki102
36 reactions.
The model file names no subsystems; reactions are grouped by the subsystem or pathway that their identifiers have in BiGG, VMH, KEGG or MetaCyc, so a group may be only a fragment of its pathway.

1. Vitamin B6 Transport (Plasma Membrane) (rxn13097_c)
   Pyridoxol [extracellular] => Pyridoxol [cytosol]

2. L-proline transport via diffusion (extracellular to periplasm) (rxn09193_c)
   L-Proline [extracellular] => L-Proline [cytosol]

3. tryptophan uptake (rxn05222_c)
   L-Tryptophan [extracellular] => L-Tryptophan [cytosol]

4. Riboflavin permease (rxn05224_c)
   Riboflavin [extracellular] => Riboflavin [cytosol]

5. L-lysine transport via diffusion (extracellular to periplasm) (rxn08856_c)
   L-Lysine [extracellular] => L-Lysine [cytosol]

6. magnesium transport in/out via permease (no H+) (rxn05616_c), EC 1.A.35.-.-
   Mg [extracellular] => Mg [cytosol]

7. Trans-Rxnbwi-115362.Ce.Maizeexp.Val_Val (rxn05245_c)
   L-Valine [extracellular] => L-Valine [cytosol]

8. L-methionine transport via diffusion (extracellular to periplasm) (rxn08920_c)
   L-Methionine [extracellular] => L-Methionine [cytosol]

9. Trans-Rxnavi-26433.Ce.Brachyexp.2-Deoxyribose_2-Deoxyribose (rxn29369_c)
   Thyminose [extracellular] => Thyminose [cytosol]

10. L-histidine transport via diffusion (extracellular to periplasm) (rxn08721_c)
   L-Histidine [extracellular] => L-Histidine [cytosol]

11. phosphate transport via diffusion (extracellular to periplasm) (rxn09121_c)
   Phosphate [extracellular] => Phosphate [cytosol]

12. L-tyrosine transport via diffusion (extracellular to periplasm) (rxn09339_c)
   L-Tyrosine [extracellular] => L-Tyrosine [cytosol]

13. Folate Transport (Plasma Membrane) (rxn29888_c)
   Folate [extracellular] => Folate [cytosol]

14. Pantothenate transport via diffusion (extracellular to periplasm) (rxn09166_c)
   PAN [extracellular] => PAN [cytosol]

15. TRANS-RXN0-240.cp (rxn29122_c)
   BIOT [extracellular] => BIOT [cytosol]

16. L-arginine transport via diffusion (extracellular to periplasm) (rxn08155_c)
   L-Arginine [extracellular] => L-Arginine [cytosol]

17. Hypoxanthine transport via diffusion (extracellular to periplasm) (rxn08737_c)
   HYXN [extracellular] => HYXN [cytosol]

18. L-cysteine export via facilitated transport (rxn08286_c)
   L-Cysteine [extracellular] => L-Cysteine [cytosol]

19. L-leucine transport via diffusion (extracellular to periplasm) (rxn08786_c)
   L-Leucine [extracellular] => L-Leucine [cytosol]

20. calcium (Ca+2) transport via diffusion (extracellular to periplasm) (rxn08186_c)
   Ca2+ [extracellular] => Ca2+ [cytosol]

21. Nicotinamide Transport (rxn10867_c)
   Nicotinamide [extracellular] => Nicotinamide [cytosol]

22. L-isoleucine transport via diffusion (extracellular to periplasm) (rxn08747_c)
   L-Isoleucine [extracellular] => L-Isoleucine [cytosol]

23. cobalt (Co+2) transport via diffusion (extracellular to periplasm) (rxn08241_c)
   Co2+ [extracellular] => Co2+ [cytosol]

24. chloride (Cl-1) transport via diffusion (extracellular to periplasm) (rxn08234_c)
   Cl- [extracellular] => Cl- [cytosol]

25. Potassium uptake (rxn05206_c), EC 1.A.1.-.-
   K+ [extracellular] => K+ [cytosol]

26. manganese transport in via permease (no H+) (rxn08947_c)
   Mn2+ [extracellular] => Mn2+ [cytosol]

27. L-threonine transport via diffusion (extracellular to periplasm) (rxn09307_c)
   L-Threonine [extracellular] => L-Threonine [cytosol]

28. Phosphate Transport In/Out Via Three Na+ Symporter (rxn05313_c), EC 2.A.58.-.-
   Phosphate [extracellular] + 3 Na+ [extracellular] => Phosphate [cytosol] + 3 Na+ [cytosol]

29. L-phenylalanine transport via diffusion (extracellular to periplasm) (rxn09118_c)
   L-Phenylalanine [extracellular] => L-Phenylalanine [cytosol]

30. D-Glucose Transport Via Pep:Pyr Pts (rxn05226_c)
   D-Glucose [extracellular] + Phosphoenolpyruvate [cytosol] => Pyruvate [cytosol] + D-glucose-6-phosphate [cytosol]

31. Asparagine/Na+ symporter (rxn34491_c)
   L-Asparagine [extracellular] + Na+ [extracellular] => L-Asparagine [cytosol] + Na+ [cytosol]

32. Na+ Glutamine symporter (rxn05216_c)
   L-Glutamine [extracellular] + Na+ [extracellular] => L-Glutamine [cytosol] + Na+ [cytosol]

33. Alanine-Sodium Symporter (rxn05215_c)
   L-Alanine [extracellular] + Na+ [extracellular] => L-Alanine [cytosol] + Na+ [cytosol]

34. L-serine via sodium symport (periplasm) (rxn09247_c)
   L-Serine [extracellular] + Na+ [extracellular] => L-Serine [cytosol] + Na+ [cytosol]

35. aspartate-glutamate peroxisomal shuttle (rxn09865_c)
   L-Glutamate [extracellular] + L-Aspartate [extracellular] => L-Glutamate [cytosol] + L-Aspartate [cytosol]

36. glycine transport in via sodium symport (periplasm) (rxn08661_c)
   Glycine [extracellular] + Na+ [extracellular] => Glycine [cytosol] + Na+ [cytosol]